Urea cycle in Campylobacter coli H56
Subsystem of AGORA2 Campylobacter coli H56, a genome-scale metabolic model of Campylobacter coli H56, version 2.01. It holds 8 reactions and 8 genes.

- Acetyl-CoA + L-glutamate => N-acetyl-L-glutamate(2-) + CoA + H+ in the cytosol. N-acetylglutamate synthase (EC 2.3.1.1), encoded by 887312.3.832_2.peg.
- N(2)-acetyl-L-ornithine + H2O <=> Acetate + Ornithine in the cytosol. Acetylornithine deacetylase, reversible (EC 3.5.1.14, 3.5.1.16), encoded by 887312.3.834_8.peg.
- L-arginine + Glycine <=> guanidinoacetic acid + Ornithine in the cytosol. Glycine Amidinotransferase, Cytosolic (EC 2.1.4.1), encoded by FOC43_RS06105 or CCO96_RS08160.
- Carbamoyl phosphate + Ornithine <=> L-citrulline + H+ + phosphate in the cytosol. ornithine carbamoyltransferase (EC 2.1.3.3), encoded by 887312.3.1274_21.peg.
- H+ + Ornithine => CO2 + Putrescine in the cytosol. Ornithine Decarboxylase (EC 4.1.1.17), encoded by CCO96_RS07995 or WP_002845719.1.
- S-Adenosylmethioninamine + Putrescine => 5-Methylthioadenosine + H+ + Spermidine in the cytosol. Spermidine Synthase (EC 2.5.1.16), no gene assigned.
- 2-acetamido-5-oxopentanoate + NADP+ + phosphate <=> N-acetyl-L-gamma-glutamyl phosphate(3-) + H+ + NADPH in the cytosol. N-acetyl-g-glutamyl-phosphate reductase (EC 1.2.1.38), encoded by 887312.3.833_5.peg.
- L-Glutamate 5-semialdehyde => 1-Pyrroline-5-carboxylate + H2O + H+ in the cytosol. L-Glutamate 5-Semialdehyde Dehydratase (Spontaneous), no gene assigned.